Path2Models BMID000000140793: Lipopolysaccharide biosynthesis
Organism: Methylibium petroleiphilum (strain PM1)
16 reactions and 23 genes.
The model assigns no subsystems; reactions are grouped by the KEGG pathway of their KEGG reaction, so a group may be only a fragment of its pathway. Arrows are two-way because the pipeline did not curate directions.

reaction | equation | compartment | EC | gene rule | PMID
MNXR4759_i: D-glycero-beta-D-manno-heptose-7-phosphate aldose-ketose-isomerase | sedoheptulose 7-phosphate(2-) ⇌ D-glycero-beta-D-manno-heptose 7-phosphate | intracellular | 5.3.1.28 | Mpe_A3765 | -
MNXR2786_i: D-glycero-beta-D-manno-heptose 1,7-bisphosphate 7-phosphohydrolase | D-glycero-beta-D-manno-heptose 1,7-bisphosphate + H2O ⇌ D-glycero-beta-D-manno-heptose 1-phosphate + phosphate | intracellular | 3.1.3.82 | Mpe_A3379 | -
MNXR37169_i: R05146 | (KDO)2-(lauroyl)-lipid IVA + holo-[acyl-carrier protein] ⇌ a dodecanoyl-[acp] + (KDO)2-lipid IVA | intracellular | 2.3.1.- | Mpe_A3250 or Mpe_A3251 or MetaCyc_GHBE_3288_MONOMER | -
MNXR3620_i: CMP-3-deoxy-D-manno-oct-2-ulosonate:(KDO)-lipid IVA 3-deoxy-D-manno-oct-2-ulosonate transferase | H(+) + CMP + (KDO)2-lipid IVA ⇌ (KDO)-lipid IVA + CMP-3-deoxy-D-manno-octulosonate | intracellular | 2.4.99.13 | Mpe_A2140 or MetaCyc_GHBE_2166_MONOMER | -
MNXR3174_i: CTP:3-deoxy-D-manno-octulosonate cytidylyltransferase | H(+) + diphosphate(3-) + CMP-3-deoxy-D-manno-octulosonate ⇌ CTP(3-) + 3-deoxy-D-manno-octulosonate | intracellular | 2.7.7.38 | Mpe_A2487 or MetaCyc_GHBE_2519_MONOMER | -
MNXR3175_i: 3-Deoxy-D-manno-octulosonate-8-phosphate 8-phosphohydrolase | phosphate + 3-deoxy-D-manno-octulosonate ⇌ 8-phosphonato-3-deoxy-D-manno-oct-2-ulosonate(3-) + H2O | intracellular | 3.1.3.45 | Mpe_A3808 or MetaCyc_GHBE_3853_MONOMER | -
MNXR3176_i: phosphoenolpyruvate:D-arabinose-5-phosphate C-(1-carboxyvinyl)transferase (phosphate-hydrolysing, 2-carboxy-2-oxoethyl-forming) | D-arabinose 5-phosphate + H2O + phosphoenolpyruvate ⇌ 8-phosphonato-3-deoxy-D-manno-oct-2-ulosonate(3-) + phosphate | intracellular | 2.5.1.55, 4.1.2.16 | Mpe_A2846 or MetaCyc_GHBE_2880_MONOMER | -
MNXR3619_i: CMP-3-deoxy-D-manno-oct-2-ulosonate:lipid IVA 3-deoxy-D-manno-oct-2-ulosonate transferase | H(+) + (KDO)-lipid IVA + CMP ⇌ lipid IVA(4-) + CMP-3-deoxy-D-manno-octulosonate | intracellular | 2.4.99.12 | Mpe_A2140 or MetaCyc_GHBE_2166_MONOMER | -
MNXR5010_i: ATP:2,3,2',3'-tetrakis(3-hydroxytetradecanoyl)-D-glucosaminyl-beta-D-1,6-glucosaminyl-alpha-phosphate 4-O'-phosphotransferase | H(+) + lipid IVA(4-) + ADP ⇌ lipid A disaccharide + ATP | intracellular | 2.7.1.130 | Mpe_A2485 or MetaCyc_GHBE_2517_MONOMER | -
MNXR55674_i: UDP-2,3-bis(3-hydroxytetradecanoyl)glucosamine:2,3-bis-(3-hydroxytetradecanoyl)-alpha-D-glucosaminyl-1-phosphate 2,3-bis(3-hydroxytetradecanoyl)-glucosaminyltransferase | H(+) + lipid A disaccharide + UDP ⇌ UDP-2,3-bis(3-hydroxytetradecanoyl)-D-glucosamine(2-) + lipid X(2-) | intracellular | 2.4.1.182 | Mpe_A1967 or MetaCyc_GHBE_1993_MONOMER or MetaCyc_GHBE_2517_MONOMER | -
MNXR5314_i: UDP-2,3-bis[(3R)-3-hydroxymyristoyl]-alpha-D-glucosamine 2,3-bis[(3R)-3-hydroxymyristoyl]-beta-D-glucosaminyl 1-phosphate phosphohydrolase | 2 H(+) + lipid X(2-) + UMP(2-) ⇌ UDP-2,3-bis(3-hydroxytetradecanoyl)-D-glucosamine(2-) + H2O | intracellular | 3.6.1.54 | Mpe_A2459 or MetaCyc_GHBE_2491_MONOMER | -
MNXR36061_i: (3R)-3-hydroxymyristoyl-[acyl-carrier protein]:UDP-3-O-[(3R)-3-hydroxymyristoyl]-alpha-D-glucosamine N-acetyltransferase | UDP-2,3-bis(3-hydroxytetradecanoyl)-D-glucosamine(2-) + holo-[acyl-carrier protein] ⇌ (3R)-3-Hydroxytetradecanoyl-[acyl-carrier protein] + UDP-3-O-[(3R)-3-hydroxytetradecanoyl]-D-glucosamine(1-) | intracellular | 2.3.1.191 | Mpe_A1969 | -
MNXR36064_i: (R)-3-Hydroxytetradecanoly-[acyl-carrier-protein]:UDP-N-acetyl-glucosamine 3-O-(3-hydroxytetradecanoyl)transferase | UDP-3-O-[(3R)-3-hydroxytetradecanoyl]-N-acetyl-alpha-D-glucosamine + holo-[acyl-carrier protein] ⇌ (3R)-3-Hydroxytetradecanoyl-[acyl-carrier protein] + UDP-N-acetyl-alpha-D-glucosamine(2-) | intracellular | 2.3.1.129 | Mpe_A1968 | -
MNXR56025_i: UDP-3-O-[(3R)-3-hydroxymyristoyl]-N-acetylglucosamine amidohydrolase | H2O + UDP-3-O-[(3R)-3-hydroxytetradecanoyl]-N-acetyl-alpha-D-glucosamine ⇌ UDP-3-O-[(3R)-3-hydroxytetradecanoyl]-D-glucosamine(1-) + acetate | intracellular | 3.5.1.108 | Mpe_A0468 or MetaCyc_GHBE_474_MONOMER | -
MNXR9056_i: D-glycero-alpha-D-manno-heptose 1,7-bisphosphate 7-phosphohydrolase | H2O + D-glycero-alpha-D-manno-heptose 1,7-bisphosphate ⇌ D-glycero-alpha-D-manno-heptose 1-phosphate + phosphate | intracellular | 3.1.3.83 | Mpe_A3379 | -
MNXR19003_i: D-glycero-alpha-D-manno-heptose 7-phosphate aldose-ketose-isomerase | sedoheptulose 7-phosphate(2-) ⇌ D-glycero-alpha-D-manno-heptose 7-phosphate | intracellular | 5.3.1.28 | Mpe_A3765 | -